# Sulfur cycle - Campylobacter fetus subsp. testudinum pet-3
KEGG pathway cfp01320
Organism: Campylobacter fetus subsp. testudinum pet-3 (Prokaryotes > Bacteria > Campylobacterota > Campylobacter)
Derived from the reference map by orthology, which does not show that the pathway is active here.
Class: Pathway map

[Reactions]
* Sulfate => Adenylyl sulfate. ATP + Sulfate <=> Diphosphate + Adenylyl sulfate (R00529, EC 2.7.7.4). Catalysed by sulfate adenylyltransferase: CR44_02095.
* Hydrogen sulfide => L-Cysteine. O-Acetyl-L-serine + Hydrogen sulfide <=> L-Cysteine + Acetate (R00897, EC 2.5.1.47). Catalysed by cysteine synthase: CR44_04645.

[Modules complete in this genome]
* Cysteine biosynthesis, serine => cysteine (M00021)
